# Cardiolipin Biosynthesis CL(18:1(9Z)/22:5(4Z,7Z,10Z,13Z,16Z)/20:4(5Z,8Z,11Z,14Z)/16:1(9Z)) (SMP0216032, PW217725)

Organism: Homo sapiens
Category: Metabolite Pathway / Metabolic

## Description
Cardiolipin (CL) is an important component of the inner mitochondrial membrane where it constitutes about 20% of the total lipid composition. It is essential for the optimal function of numerous enzymes that are involved in mitochondrial energy metabolism (Wikipedia). Cardiolipin biosynthesis occurs mainly in the mitochondria, but there also exists an alternative synthesis route for CDP-diacylglycerol that takes place in the endoplasmic reticulum. This second route may supplement this pathway. All membrane-localized enzymes are coloured dark green in the image. First, dihydroxyacetone phosphate (or glycerone phosphate) from glycolysis is used by the cytosolic enzyme glycerol-3-phosphate dehydrogenase [NAD(+)] to synthesize sn-glycerol 3-phosphate. Second, the mitochondrial outer membrane enzyme glycerol-3-phosphate acyltransferase esterifies an acyl-group to the sn-1 position of sn-glycerol 3-phosphate to form 1-acyl-sn-glycerol 3-phosphate (lysophosphatidic acid or LPA). Third, the enzyme 1-acyl-sn-glycerol-3-phosphate acyltransferase converts LPA into phosphatidic acid (PA or 1,2-diacyl-sn-glycerol 3-phosphate) by esterifying an acyl-group to the sn-2 position of the glycerol backbone. PA is then transferred to the inner mitochondrial membrane to continue cardiolipin synthesis. Fourth, magnesium-dependent phosphatidate cytidylyltransferase catalyzes the conversion of PA into CDP-diacylglycerol. Fifth, CDP-diacylglycerol--glycerol-3-phosphate 3-phosphatidyltransferase synthesizes phosphatidylglycerophosphate (PGP). Sixth, phosphatidylglycerophosphatase and protein-tyrosine phosphatase dephosphorylates PGP to form phosphatidylglycerol (PG). Last, cardiolipin synthase catalyzes the synthesis of cardiolipin by transferring a phosphatidyl group from a second CDP-diacylglycerol to PG. It requires a divalent metal cation cofactor.

## Proteins
Glycerol-3-phosphate dehydrogenase [NAD(+)], cytoplasmic (GPD1, P21695); 1-Acyl-sn-glycerol-3-phosphate acyltransferase epsilon (AGPAT5, Q9NUQ2); Phosphatidate cytidylyltransferase 2 (CDS2, O95674); CDP-diacylglycerol--glycerol-3-phosphate 3-phosphatidyltransferase, mitochondrial (PGS1, Q32NB8); Phosphatidylglycerophosphatase and protein-tyrosine phosphatase 1 (PTPMT1, Q8WUK0); Cardiolipin synthase (CRLS1, Q9UJA2); Glycerol-3-phosphate acyltransferase

## Genes in the diagram
GPAM

## Metabolites
CDP-DG(18:1(9Z)/22:5(4Z,7Z,10Z,13Z,16Z)); CDP-DG(20:4(5Z,8Z,11Z,14Z)/16:1(9Z)); Coenzyme A; Cytidine monophosphate; Cytidine triphosphate; Dihydroxyacetone phosphate; Glycerol 3-phosphate; Hydrogen Ion; LysoPA(18:1(9Z)/0:0); NAD; NADH; Oleoyl-CoA; Osbondoyl-CoA; PA(18:1(9Z)/22:5(4Z,7Z,10Z,13Z,16Z)); PG(16:0/16:0); PGP(18:1(9Z)/22:5(4Z,7Z,10Z,13Z,16Z)); Phosphate; Pyrophosphate; Water

## Reactions among these elements
1. Dihydroxyacetone phosphate + NADH => Glycerol 3-phosphate + NAD; enzyme: Glycerol-3-phosphate dehydrogenase [NAD(+)], cytoplasmic (GPD1)
2. Oleoyl-CoA + Glycerol 3-phosphate => Coenzyme A + LysoPA(18:1(9Z)/0:0); enzyme: Glycerol-3-phosphate acyltransferase (GPAM), glycerol-3-phosphate acyltransferase
3. LysoPA(18:1(9Z)/0:0) + Osbondoyl-CoA => PA(18:1(9Z)/22:5(4Z,7Z,10Z,13Z,16Z)) + Coenzyme A; enzyme: 1-Acyl-sn-glycerol-3-phosphate acyltransferase epsilon (AGPAT5)
4. Cytidine triphosphate + PA(18:1(9Z)/22:5(4Z,7Z,10Z,13Z,16Z)) => Pyrophosphate + CDP-DG(18:1(9Z)/22:5(4Z,7Z,10Z,13Z,16Z)); enzyme: Phosphatidate cytidylyltransferase 2 (CDS2)
5. CDP-DG(18:1(9Z)/22:5(4Z,7Z,10Z,13Z,16Z)) + Glycerol 3-phosphate => PGP(18:1(9Z)/22:5(4Z,7Z,10Z,13Z,16Z)) + Cytidine monophosphate; enzyme: CDP-diacylglycerol--glycerol-3-phosphate 3-phosphatidyltransferase, mitochondrial (PGS1)

## References
PMID 16678169, PMID 21173190, PMID 22409430, PMID 16460752, PMID 24549054, PMID 7772607, PMID 14702039, PMID 17974005